AGORA2 Escherichia coli 178900: Vitamin A metabolism
Organism: Escherichia coli 178900
6 reactions and 10 genes.

1. Retinol Dehydrogenase (All-Trans) (RDH1), EC 1.1.1.1, 1.1.1.105
   Nicotinamide adenine dinucleotide + All-trans-Retinol <-> proton + Nicotinamide adenine dinucleotide - reduced + All-trans-Retinal  (cytosol)
   Genes: EC178900_RS21520 or EC178900_RS03900 or EC178900_RS08755 or EC178900_RS29040 or WP_001058802.1 or WP_001301151.1

2. Retinal Dehydrogenase (RADH), EC 1.2.1.36
   Water + Nicotinamide adenine dinucleotide + All-trans-Retinal -> 2 proton + Nicotinamide adenine dinucleotide - reduced + all-trans-retinoate  (cytosol)
   Genes: EC178900_RS09565

3. Retinol Isomerase (11-Cis) (RETI1), EC 5.2.1.7
   All-trans-Retinol <-> 11-cis-retinol  (cytosol)
   Genes: WP_001216325.1

4. Long-Chain-Alcohol O-Fatty-Acyltransferase (HMR_6671), EC 2.3.1.75, 2.3.1.76, 2.3.1.135
   Palmitoyl-CoA (n-C16:0CoA) + 11-cis-retinol <-> 11-Cis-Retinyl-Palmitate + Coenzyme A  (cytosol)
   Genes: EC178900_RS14460 or WP_000086722.1

5. Acyl-CoA:retinol O-acyltransferase (RTNLAT)
   Acyl coenzyme A + All-trans-Retinol <-> Retinyl Ester + Coenzyme A + proton  (cytosol)
   Genes: WP_000086722.1 or EC178900_RS14460

6. retinal:NAD+ oxidoreductase (RTNLOR)
   9-cis-Retinal + Water + Nicotinamide adenine dinucleotide <-> 9-cis-retinoate + 2 proton + Nicotinamide adenine dinucleotide - reduced  (cytosol)
   Genes: EC178900_RS09565

Genes: EC178900_RS14460, WP_000086722.1, EC178900_RS09565, EC178900_RS21520, EC178900_RS03900, EC178900_RS08755, EC178900_RS29040, WP_001058802.1, WP_001301151.1, WP_001216325.1